One subsystem of Model Exported from COBRA Toolbox (emilpaulitz/PCM), a genome-scale metabolic model of an organism or community that the file does not name: 5 reactions and 39 genes.

1. 2-oxoadipate dehydrogenase complex, EC 1.2.1.-
   NAD+ + CoA + 3 H+, proton + 2-Oxoadipate => NADH + CO2, carbon dioxide + Glutaryl-CoA  (chloroplast)
   Genes: Lj0g3v0090059.1 or Lj1g3v3385810.2 or Lj1g3v3943580.1 or Lj4g3v1561610.1
   Note: Imported from aragem model, gpr from Uniprot

2. rxn01931, EC 4.1.1.-
   3-Hydroxyanthranilate => CO2, carbon dioxide + 2-Aminophenol  (chloroplast)
   Genes: Lj0g3v0054319.1 or Ljchlorog3v0000040.1 or Ljmitog3v0000680.1 or lcl_NC_002694.1_prot_NP_084780.1_3
   Note: Imported from aragem model, gpr from Uniprot

3. acetyl-CoA:acetyl-CoA C-acetyltransferase, EC 2.3.1.16, 2.3.1.9
   2 [FA0705] CoA 2:0 [Acetyl coenzyme A] + 4 H+, proton <=> CoA + Acetoacetyl-CoA  (chloroplast)
   Genes: Lj2g3v3339520.1 or Lj2g3v3339520.2 or Lj4g3v0099340.2
   Note: Evidence and GPR from Uniprot or BRENDA

4. indole-3-acetamide amidohydrolase, EC 3.5.1.4
   H2O, water + H+, proton + (Indol-3-yl)acetamide => Ammonia + Indole-3-acetate  (chloroplast)
   Genes: GRMZM2G022192_T01.CDS or GRMZM5G819320_T01.CDS or GRMZM2G022192_T03.CDS or GRMZM5G819320_T02.CDS or GRMZM2G022192_T02.CDS or GRMZM2G443495_T02.CDS or GRMZM2G053466_T07.CDS or GRMZM2G169087_T01.CDS or GRMZM2G117614_T01.CDS or GRMZM2G053466_T08.CDS or GRMZM2G117614_T04.CDS or GRMZM2G111309_T01.CDS or GRMZM2G053466_T04.CDS or GRMZM2G443495_T04.CDS or GRMZM2G443495_T05.CDS or GRMZM2G159542_T02.CDS or GRMZM2G117614_T03.CDS or GRMZM2G443495_T01.CDS or GRMZM2G053466_T03.CDS or GRMZM2G159542_T01.CDS or GRMZM2G053466_T01.CDS or GRMZM2G053466_T02.CDS or GRMZM2G103825_T01.CDS or GRMZM2G023023_T01.CDS or GRMZM2G053466_T06.CDS or GRMZM2G443495_T03.CDS or GRMZM2G117614_T02.CDS or GRMZM2G053466_T05.CDS
   Note: Evidence and GPR from Uniprot or BRENDA

5. 5-hydroxyindoleacetaldehyde:oxygen oxidoreductase, EC 1.2.3.1
   H2O, water + O2, oxygen + 5-Hydroxyindoleacetaldehyde => Hydrogen peroxide + 5-Hydroxyindoleacetate  (chloroplast)
   Genes: unknown gene
   Note: Evidence and GPR from Uniprot or BRENDA

Subsystem: Tryptophan metabolism